A KEGG organism pathway
Organism: Mesotoga prima (Prokaryotes > Bacteria > Thermotogota > Mesotoga)
The steps and any description are KEGG's general ones. This genome's genes are matched to them by orthology.

[Reactions]
* Hydrogen sulfide => L-Cysteine. O-Acetyl-L-serine + Hydrogen sulfide <=> L-Cysteine + Acetate (R00897, EC 2.5.1.47). Catalysed by cysteine synthase: Theba_2698.

This pathway is Sulfur cycle - Mesotoga prima.
KEGG pathway mpg01320
Class: Pathway map

[Modules complete in this genome]
* Cysteine biosynthesis, serine => cysteine (M00021)
